ijo1366_netrxn_irreversible2 (dmccloskey/SBaaS): Pentose Phosphate Pathway
Organism: Escherichia coli str. K-12 substr. MG1655
18 reactions and 15 genes.

1. 2-dehydro-3-deoxy-phosphogluconate aldolase (EDA), EC 4.1.2.14, 4.1.2.55
   2-Dehydro-3-deoxy-D-gluconate 6-phosphate => Glyceraldehyde 3-phosphate + Pyruvate  (cytoplasm)
   Genes: eda

2. transaldolase (TALA), EC 2.2.1.2
   Sedoheptulose 7-phosphate + Glyceraldehyde 3-phosphate => D-Erythrose 4-phosphate + D-Fructose 6-phosphate  (cytoplasm)
   Genes: talA or talB

3. transketolase (TKT2), EC 2.2.1.1
   D-Erythrose 4-phosphate + D-Xylulose 5-phosphate => D-Fructose 6-phosphate + Glyceraldehyde 3-phosphate  (cytoplasm)
   Genes: tktA or tktB

4. TALA_reverse
   D-Erythrose 4-phosphate + D-Fructose 6-phosphate => Sedoheptulose 7-phosphate + Glyceraldehyde 3-phosphate  (cytoplasm)
   Genes: talA or talB

5. TKT1_reverse
   Sedoheptulose 7-phosphate + Glyceraldehyde 3-phosphate => D-Xylulose 5-phosphate + alpha-D-Ribose 5-phosphate  (cytoplasm)
   Genes: tktA or tktB

6. ribose-5-phosphate isomerase (RPI), EC 5.3.1.6
   alpha-D-Ribose 5-phosphate => D-Ribulose 5-phosphate  (cytoplasm)
   Genes: rpiA or rpiB

7. ribulose 5-phosphate 3-epimerase (RPE), EC 5.1.3.1
   D-Ribulose 5-phosphate => D-Xylulose 5-phosphate  (cytoplasm)
   Genes: sgcE or rpe

8. transketolase (TKT1), EC 2.2.1.1
   D-Xylulose 5-phosphate + alpha-D-Ribose 5-phosphate => Sedoheptulose 7-phosphate + Glyceraldehyde 3-phosphate  (cytoplasm)
   Genes: tktA or tktB

9. TKT2_reverse
   D-Fructose 6-phosphate + Glyceraldehyde 3-phosphate => D-Erythrose 4-phosphate + D-Xylulose 5-phosphate  (cytoplasm)
   Genes: tktA or tktB

10. RPE_reverse
   D-Xylulose 5-phosphate => D-Ribulose 5-phosphate  (cytoplasm)
   Genes: sgcE or rpe

11. RPI_reverse
   D-Ribulose 5-phosphate => alpha-D-Ribose 5-phosphate  (cytoplasm)
   Genes: rpiA or rpiB

12. phosphofructokinase (s7p) (PFK_3), EC 2.7.1, 2.7.1.11
   Sedoheptulose 7-phosphate + ATP => H+ + Sedoheptulose 1,7-bisphosphate + ADP  (cytoplasm)
   Genes: pfkA

13. Sedoheptulose 1,7-bisphosphate D-glyceraldehyde-3-phosphate-lyase (FBA3), EC 4.1.2, 4.1.2.13
   Sedoheptulose 1,7-bisphosphate => Dihydroxyacetone phosphate + D-Erythrose 4-phosphate  (cytoplasm)
   Genes: fbaA

14. 6-phosphogluconate dehydratase (EDD), EC 4.2.1.12
   6-Phospho-D-gluconate => H2O + 2-Dehydro-3-deoxy-D-gluconate 6-phosphate  (cytoplasm)
   Genes: edd

15. glucose 6-phosphate dehydrogenase (G6PDH2r), EC 1.1.1.363, 1.1.1.49
   D-Glucose 6-phosphate + Nicotinamide adenine dinucleotide phosphate => H+ + 6-phospho-D-glucono-1,5-lactone + Nicotinamide adenine dinucleotide phosphate - reduced  (cytoplasm)
   Genes: zwf

16. 6-phosphogluconolactonase (PGL), EC 3.1.1.31
   6-phospho-D-glucono-1,5-lactone + H2O => H+ + 6-Phospho-D-gluconate  (cytoplasm)
   Genes: pgl

17. phosphogluconate dehydrogenase (GND), EC 1.1.1.351, 1.1.1.44
   Nicotinamide adenine dinucleotide phosphate + 6-Phospho-D-gluconate => CO2 + D-Ribulose 5-phosphate + Nicotinamide adenine dinucleotide phosphate - reduced  (cytoplasm)
   Genes: gnd

18. G6PDH2r_reverse
   H+ + 6-phospho-D-glucono-1,5-lactone + Nicotinamide adenine dinucleotide phosphate - reduced => D-Glucose 6-phosphate + Nicotinamide adenine dinucleotide phosphate  (cytoplasm)
   Genes: zwf

Genes: eda, edd, fbaA, zwf, gnd, pfkA, pgl, sgcE, rpe, rpiA, rpiB, talA, talB, tktA, tktB